MetaCyc:L-lysine biosynthesis VI in Arabidopsis thaliana
Subsystem of Model Exported from COBRA Toolbox (emilpaulitz/PCM), a genome-scale metabolic model of Arabidopsis thaliana. It holds 7 reactions and 9 genes.

- Adenosine 5-triphosphate + Aspartate -> Adenosine 5-diphosphate + Aspartyl-4-phosphate in the chloroplast. ATP:L-aspartate 4-phosphotransferase (EC 2.7.2.4), encoded by LOC104419106 or LOC104449803 or lcl_NC_052617.1_prot_XP_010062372.1_3100 or lcl_NC_052620.1_prot_XP_039157448.1_1757 or lcl_NC_052620.1_prot_XP_039157449.1_1756. Rhea 23776, 23777; KEGG R00480; MetaNetX MNXR96085.
- NADP+ + Orthophosphate + Aspartate 4-semialdehyde <-> NADPH + H+, proton + Aspartyl-4-phosphate in the chloroplast. L-Aspartate-4-semialdehyde:NADP+ oxidoreductase (phosphorylating) (EC 1.2.1.11), no gene assigned. Rhea 24284, 24285; KEGG R02291; MetaNetX MNXR96039.
- alpha-Ketoglutarate, 2-Oxoglutarate + Diaminopimelate <-> H2O, water + Glutamate + H+, proton + 2,3,4,5-Tetrahydrodipicolinate in the chloroplast. LL-2,6-diaminoheptanedioate:2-oxoglutarate aminotransferase (EC 2.6.1.83), encoded by LOC104453020 or lcl_NC_052618.1_prot_XP_039173547.1_950. Rhea 23988, 23989; KEGG R07613; MetaNetX MNXR97144.
- H2O, water + Glutamate + H+, proton + 2,3,4,5-Tetrahydrodipicolinate -> alpha-Ketoglutarate, 2-Oxoglutarate + Diaminopimelate in the chloroplast. DAP aminotransferase (EC 2.6.1.83), encoded by LOC104453020 or lcl_NC_052618.1_prot_XP_039173547.1_950. Rhea 23988, 23989; KEGG R07613; MetaNetX MNXR97144.
- Diaminopimelate <-> meso-Diaminopimelate in the chloroplast. LL-2,6-Diaminoheptanedioate 2-epimerase (EC 5.1.1.7), no gene assigned. Rhea 15393, 15394; KEGG R02735; MetaNetX MNXR97143.
- H+, proton + meso-Diaminopimelate -> CO2, carbon dioxide + Lysine in the chloroplast. DAP decarboxylase (EC 4.1.1.20), encoded by LOC104453314 or lcl_NC_052618.1_prot_XP_010066144.2_1597. Rhea 15101, 15102; KEGG R00451; MetaNetX MNXR190874.
- Pyruvate + Aspartate 4-semialdehyde -> H2O, water + H+, proton + (2S,4S)-4-Hydroxy-2,3,4,5-tetrahydrodipicolinate in the chloroplast. Tetrahydrodipicolinate synthase (EC 4.3.3.7), no gene assigned. Rhea 34171, 34172; KEGG R10147; MetaNetX MNXR113514.

Genes: LOC104419106, LOC104449803, lcl_NC_052617.1_prot_XP_010062372.1_3100, lcl_NC_052620.1_prot_XP_039157448.1_1757, lcl_NC_052620.1_prot_XP_039157449.1_1756, LOC104453020, lcl_NC_052618.1_prot_XP_039173547.1_950, LOC104453314, lcl_NC_052618.1_prot_XP_010066144.2_1597